model (SysBioChalmers/EnzymeConstrained_humanModels): ROS detoxification
Organism: Homo sapiens
7 reactions and 4 genes.

1. HMR_3960, EC 1.15.1.1
   2 H+ + 2 O2- -> H2O2 + O2  (cytosol)
   Genes: SOD3 or SOD2 or SOD1
   Evidence: PMID 17603022, 6240978, 7876265

2. HMR_3980, EC 1.11.1.6
   2 H2O2 -> 2 H2O + O2  (cytosol)
   Genes: CAT
   Evidence: PMID 12054464, 1657986

3. HMR_3982, EC 1.11.1.6
   2 H2O2 -> 2 H2O + O2  (mitochondria)
   Genes: CAT
   Evidence: PMID 12054464, 1657986

4. HMR_8409, EC 1.15.1.1
   2 H+ + 2 O2- -> H2O2 + O2  (extracellular)
   Genes: SOD3

5. HMR_8410, EC 1.15.1.1
   2 H+ + 2 O2- -> H2O2 + O2  (mitochondria)
   Genes: SOD2

6. HMR_8413, EC 1.15.1.1
   2 H+ + 2 O2- -> H2O2 + O2  (nucleus)
   Genes: SOD1

7. HMR_8415, EC 1.15.1.1
   2 H+ + 2 O2- -> H2O2 + O2  (peroxisome)
   Genes: SOD1

Genes: SOD3, SOD2, SOD1, CAT